One subsystem of recon3d_qflux (kemplab/FBA-pipeline), a genome-scale metabolic model of Homo sapiens: 2851 reactions and 317 genes (part 4 of 16).

reaction | equation | compartment | EC | gene rule | PMID
Amino Acid-Polyamine-Organocation (Apc) Tcdb:2.A.3.8.1 | L-Asparagine [cytosol] + Glycine [extracellular space] <=> L-Asparagine [extracellular space] + Glycine [cytosol] | several | - | SLC7A5 | -
Amino Acid-Polyamine-Organocation (Apc) Tcdb:2.A.3.8.1 | L-Asparagine [cytosol] + L-Glutamine [extracellular space] <=> L-Asparagine [extracellular space] + L-Glutamine [cytosol] | several | - | SLC7A5 | -
Amino Acid-Polyamine-Organocation (Apc) Tcdb:2.A.3.8.1 | L-Asparagine [cytosol] + L-Serine [extracellular space] <=> L-Asparagine [extracellular space] + L-Serine [cytosol] | several | - | SLC7A5 | -
Amino Acid-Polyamine-Organocation (Apc) Tcdb:2.A.3.8.1 | L-Asparagine [cytosol] + L-Methionine [extracellular space] <=> L-Asparagine [extracellular space] + L-Methionine [cytosol] | several | - | SLC7A5 | -
Amino Acid-Polyamine-Organocation (Apc) Tcdb:2.A.3.8.1 | L-Asparagine [cytosol] + L-Tryptophan [extracellular space] <=> L-Asparagine [extracellular space] + L-Tryptophan [cytosol] | several | - | SLC7A5 | -
Amino Acid-Polyamine-Organocation (Apc) Tcdb:2.A.3.8.1 | L-Asparagine [cytosol] + L-Phenylalanine [extracellular space] <=> L-Asparagine [extracellular space] + L-Phenylalanine [cytosol] | several | - | SLC7A5 | -
Amino Acid-Polyamine-Organocation (Apc) Tcdb:2.A.3.8.1 | L-Asparagine [cytosol] + L-Tyrosine [extracellular space] <=> L-Asparagine [extracellular space] + L-Tyrosine [cytosol] | several | - | SLC7A5 | -
Amino Acid-Polyamine-Organocation (Apc) Tcdb:2.A.3.8.1 | L-Asparagine [cytosol] + L-Cysteine [extracellular space] <=> L-Asparagine [extracellular space] + L-Cysteine [cytosol] | several | - | SLC7A5 | -
Amino Acid-Polyamine-Organocation (Apc) Tcdb:2.A.3.8.1 | L-Asparagine [cytosol] + L-Leucine [extracellular space] <=> L-Asparagine [extracellular space] + L-Leucine [cytosol] | several | - | SLC7A5 | -
Amino Acid-Polyamine-Organocation (Apc) Tcdb:2.A.3.8.1 | L-Asparagine [cytosol] + L-Proline [extracellular space] <=> L-Asparagine [extracellular space] + L-Proline [cytosol] | several | - | SLC7A5 | -
Amino Acid-Polyamine-Organocation (Apc) Tcdb:2.A.3.8.1 | L-Asparagine [extracellular space] + L-Valine [cytosol] <=> L-Asparagine [cytosol] + L-Valine [extracellular space] | several | - | SLC7A5 | -
Amino Acid-Polyamine-Organocation (Apc) Tcdb:2.A.3.8.1 | L-Asparagine [extracellular space] + L-Threonine [cytosol] <=> L-Asparagine [cytosol] + L-Threonine [extracellular space] | several | - | SLC7A5 | -
Amino Acid-Polyamine-Organocation (Apc) Tcdb:2.A.3.8.1 | L-Asparagine [extracellular space] + L-Homoserine [cytosol] <=> L-Asparagine [cytosol] + L-Homoserine [extracellular space] | several | - | SLC7A5 | -
Amino Acid-Polyamine-Organocation (Apc) Tcdb:2.A.3.8.1 | L-Asparagine [extracellular space] + L-Isoleucine [cytosol] <=> L-Asparagine [cytosol] + L-Isoleucine [extracellular space] | several | - | SLC7A5 | -
Y+Lat2 Utilized Transport | Sodium [extracellular space] + L-Asparagine [cytosol] + Glycine [extracellular space] => Sodium [cytosol] + L-Asparagine [extracellular space] + Glycine [cytosol] | several | - | SLC7A6 | -
Y+Lat2 Utilized Transport | Sodium [extracellular space] + L-Asparagine [extracellular space] + Glycine [cytosol] => Sodium [cytosol] + L-Asparagine [cytosol] + Glycine [extracellular space] | several | - | SLC7A6 | -
Y+Lat2 Utilized Transport | Sodium [extracellular space] + L-Asparagine [cytosol] + L-Methionine [extracellular space] => Sodium [cytosol] + L-Asparagine [extracellular space] + L-Methionine [cytosol] | several | - | SLC7A6 | -
Y+Lat2 Utilized Transport | Sodium [extracellular space] + L-Asparagine [extracellular space] + L-Methionine [cytosol] => Sodium [cytosol] + L-Asparagine [cytosol] + L-Methionine [extracellular space] | several | - | SLC7A6 | -
Y+Lat2 Utilized Transport | Sodium [extracellular space] + L-Asparagine [cytosol] + L-Tryptophan [extracellular space] => Sodium [cytosol] + L-Asparagine [extracellular space] + L-Tryptophan [cytosol] | several | - | SLC7A6 | -
Y+Lat2 Utilized Transport | Sodium [extracellular space] + L-Asparagine [extracellular space] + L-Tryptophan [cytosol] => Sodium [cytosol] + L-Asparagine [cytosol] + L-Tryptophan [extracellular space] | several | - | SLC7A6 | -
Y+Lat2 Utilized Transport | Sodium [extracellular space] + L-Asparagine [cytosol] + L-Phenylalanine [extracellular space] => Sodium [cytosol] + L-Asparagine [extracellular space] + L-Phenylalanine [cytosol] | several | - | SLC7A6 | -
Y+Lat2 Utilized Transport | Sodium [extracellular space] + L-Asparagine [extracellular space] + L-Phenylalanine [cytosol] => Sodium [cytosol] + L-Asparagine [cytosol] + L-Phenylalanine [extracellular space] | several | - | SLC7A6 | -
Y+Lat2 Utilized Transport | Sodium [extracellular space] + L-Asparagine [cytosol] + L-Tyrosine [extracellular space] => Sodium [cytosol] + L-Asparagine [extracellular space] + L-Tyrosine [cytosol] | several | - | SLC7A6 | -
Y+Lat2 Utilized Transport | Sodium [extracellular space] + L-Asparagine [extracellular space] + L-Tyrosine [cytosol] => Sodium [cytosol] + L-Asparagine [cytosol] + L-Tyrosine [extracellular space] | several | - | SLC7A6 | -
Y+Lat2 Utilized Transport | Sodium [extracellular space] + L-Asparagine [cytosol] + L-Leucine [extracellular space] => Sodium [cytosol] + L-Asparagine [extracellular space] + L-Leucine [cytosol] | several | - | SLC7A6 | -
Y+Lat2 Utilized Transport | Sodium [extracellular space] + L-Asparagine [extracellular space] + L-Leucine [cytosol] => Sodium [cytosol] + L-Asparagine [cytosol] + L-Leucine [extracellular space] | several | - | SLC7A6 | -
Y+Lat2 Utilized Transport | Sodium [extracellular space] + L-Asparagine [cytosol] + L-Proline [extracellular space] => Sodium [cytosol] + L-Asparagine [extracellular space] + L-Proline [cytosol] | several | - | SLC7A6 | -
Y+Lat2 Utilized Transport | Sodium [extracellular space] + L-Asparagine [extracellular space] + L-Proline [cytosol] => Sodium [cytosol] + L-Asparagine [cytosol] + L-Proline [extracellular space] | several | - | SLC7A6 | -
Y+Lat2 Utilized Transport | Sodium [extracellular space] + L-Asparagine [cytosol] + L-Valine [extracellular space] => Sodium [cytosol] + L-Asparagine [extracellular space] + L-Valine [cytosol] | several | - | SLC7A6 | -
Y+Lat2 Utilized Transport | Sodium [extracellular space] + L-Asparagine [extracellular space] + L-Valine [cytosol] => Sodium [cytosol] + L-Asparagine [cytosol] + L-Valine [extracellular space] | several | - | SLC7A6 | -
Y+Lat2 Utilized Transport | Sodium [extracellular space] + L-Asparagine [cytosol] + L-Homoserine [extracellular space] => Sodium [cytosol] + L-Asparagine [extracellular space] + L-Homoserine [cytosol] | several | - | SLC7A6 | -
Y+Lat2 Utilized Transport | Sodium [extracellular space] + L-Asparagine [extracellular space] + L-Homoserine [cytosol] => Sodium [cytosol] + L-Asparagine [cytosol] + L-Homoserine [extracellular space] | several | - | SLC7A6 | -
Y+Lat2 Utilized Transport | Sodium [extracellular space] + L-Asparagine [cytosol] + L-Isoleucine [extracellular space] => Sodium [cytosol] + L-Asparagine [extracellular space] + L-Isoleucine [cytosol] | several | - | SLC7A6 | -
Y+Lat2 Utilized Transport | Sodium [extracellular space] + L-Asparagine [extracellular space] + L-Isoleucine [cytosol] => Sodium [cytosol] + L-Asparagine [cytosol] + L-Isoleucine [extracellular space] | several | - | SLC7A6 | -
Amino Acid-Polyamine-Organocation (Apc) Tcdb:2.A.3.8.15 | L-Asparagine [cytosol] + L-Lysine [extracellular space] => L-Asparagine [extracellular space] + L-Lysine [cytosol] | several | - | SLC7A9 | -
Y+Lat2 Utilized Transport | Sodium [extracellular space] + L-Asparagine [extracellular space] + L-Lysine [cytosol] => Sodium [cytosol] + L-Asparagine [cytosol] + L-Lysine [extracellular space] | several | - | SLC7A6 | -
Amino Acid-Polyamine-Organocation (Apc) Tcdb:2.A.3.8.15 | L-Asparagine [cytosol] + Ornithine [extracellular space] => Ornithine [cytosol] + L-Asparagine [extracellular space] | several | - | SLC7A9 | -
Y+Lat2 Utilized Transport | Sodium [extracellular space] + Ornithine [cytosol] + L-Asparagine [extracellular space] => Sodium [cytosol] + L-Asparagine [cytosol] + Ornithine [extracellular space] | several | - | SLC7A6 | -
Amino Acid-Polyamine-Organocation (Apc) Tcdb:2.A.3.8.15 | L-Asparagine [cytosol] + L-Histidine [extracellular space] => L-Asparagine [extracellular space] + L-Histidine [cytosol] | several | - | SLC7A9 | -
Y+Lat2 Utilized Transport | Sodium [extracellular space] + L-Asparagine [extracellular space] + L-Histidine [cytosol] => Sodium [cytosol] + L-Asparagine [cytosol] + L-Histidine [extracellular space] | several | - | SLC7A6 | -
Amino Acid-Polyamine-Organocation (Apc) Tcdb:2.A.3.8.15 | L-Asparagine [cytosol] + L-Citrulline [extracellular space] => L-Asparagine [extracellular space] + L-Citrulline [cytosol] | several | - | SLC7A9 | -
Y+Lat2 Utilized Transport | Sodium [extracellular space] + L-Asparagine [extracellular space] + L-Citrulline [cytosol] => Sodium [cytosol] + L-Asparagine [cytosol] + L-Citrulline [extracellular space] | several | - | SLC7A6 | -
Major Facilitator (Mfs) Tcdb:2.A.1.44.1 | L-Asparagine [extracellular space] <=> L-Asparagine [cytosol] | several | - | SLC43A1 | -
Y+Lat2 Utilized Transport | L-Citrulline [cytosol] + L-Histidine [extracellular space] <=> L-Histidine [cytosol] + L-Citrulline [extracellular space] | several | - | SLC7A6 | -
Amino Acid-Polyamine-Organocation (Apc) Tcdb:2.A.3.8.15 | Glycine [cytosol] + L-Citrulline [extracellular space] => Glycine [extracellular space] + L-Citrulline [cytosol] | several | - | SLC7A9 | -
Y+Lat2 Utilized Transport | Sodium [extracellular space] + Glycine [extracellular space] + L-Citrulline [cytosol] => Sodium [cytosol] + Glycine [cytosol] + L-Citrulline [extracellular space] | several | - | SLC7A6 | -
Amino Acid-Polyamine-Organocation (Apc) Tcdb:2.A.3.8.15 | L-Glutamine [cytosol] + L-Citrulline [extracellular space] => L-Glutamine [extracellular space] + L-Citrulline [cytosol] | several | - | SLC7A9 | -
Y+Lat2 Utilized Transport | Sodium [extracellular space] + L-Glutamine [extracellular space] + L-Citrulline [cytosol] => Sodium [cytosol] + L-Glutamine [cytosol] + L-Citrulline [extracellular space] | several | - | SLC7A6 | -
Amino Acid-Polyamine-Organocation (Apc) Tcdb:2.A.3.8.15 | L-Serine [cytosol] + L-Citrulline [extracellular space] => L-Serine [extracellular space] + L-Citrulline [cytosol] | several | - | SLC7A9 | -
Y+Lat2 Utilized Transport | Sodium [extracellular space] + L-Serine [extracellular space] + L-Citrulline [cytosol] => Sodium [cytosol] + L-Serine [cytosol] + L-Citrulline [extracellular space] | several | - | SLC7A6 | -
Amino Acid-Polyamine-Organocation (Apc) Tcdb:2.A.3.8.15 | L-Methionine [cytosol] + L-Citrulline [extracellular space] => L-Citrulline [cytosol] + L-Methionine [extracellular space] | several | - | SLC7A9 | -
Y+Lat2 Utilized Transport | Sodium [extracellular space] + L-Citrulline [cytosol] + L-Methionine [extracellular space] => Sodium [cytosol] + L-Methionine [cytosol] + L-Citrulline [extracellular space] | several | - | SLC7A6 | -
Amino Acid-Polyamine-Organocation (Apc) Tcdb:2.A.3.8.15 | L-Tryptophan [cytosol] + L-Citrulline [extracellular space] => L-Citrulline [cytosol] + L-Tryptophan [extracellular space] | several | - | SLC7A9 | -
Y+Lat2 Utilized Transport | Sodium [extracellular space] + L-Citrulline [cytosol] + L-Tryptophan [extracellular space] => Sodium [cytosol] + L-Tryptophan [cytosol] + L-Citrulline [extracellular space] | several | - | SLC7A6 | -
Amino Acid-Polyamine-Organocation (Apc) Tcdb:2.A.3.8.15 | L-Phenylalanine [cytosol] + L-Citrulline [extracellular space] => L-Citrulline [cytosol] + L-Phenylalanine [extracellular space] | several | - | SLC7A9 | -
Y+Lat2 Utilized Transport | Sodium [extracellular space] + L-Citrulline [cytosol] + L-Phenylalanine [extracellular space] => Sodium [cytosol] + L-Phenylalanine [cytosol] + L-Citrulline [extracellular space] | several | - | SLC7A6 | -
Amino Acid-Polyamine-Organocation (Apc) Tcdb:2.A.3.8.15 | L-Tyrosine [cytosol] + L-Citrulline [extracellular space] => L-Citrulline [cytosol] + L-Tyrosine [extracellular space] | several | - | SLC7A9 | -
Y+Lat2 Utilized Transport | Sodium [extracellular space] + L-Citrulline [cytosol] + L-Tyrosine [extracellular space] => Sodium [cytosol] + L-Tyrosine [cytosol] + L-Citrulline [extracellular space] | several | - | SLC7A6 | -
Amino Acid-Polyamine-Organocation (Apc) Tcdb:2.A.3.8.15 | L-Cysteine [cytosol] + L-Citrulline [extracellular space] => L-Cysteine [extracellular space] + L-Citrulline [cytosol] | several | - | SLC7A9 | -
Y+Lat2 Utilized Transport | Sodium [extracellular space] + L-Cysteine [extracellular space] + L-Citrulline [cytosol] => Sodium [cytosol] + L-Cysteine [cytosol] + L-Citrulline [extracellular space] | several | - | SLC7A6 | -
Amino Acid-Polyamine-Organocation (Apc) Tcdb:2.A.3.8.15 | L-Leucine [cytosol] + L-Citrulline [extracellular space] => L-Citrulline [cytosol] + L-Leucine [extracellular space] | several | - | SLC7A9 | -
Y+Lat2 Utilized Transport | Sodium [extracellular space] + L-Citrulline [cytosol] + L-Leucine [extracellular space] => Sodium [cytosol] + L-Leucine [cytosol] + L-Citrulline [extracellular space] | several | - | SLC7A6 | -
Amino Acid-Polyamine-Organocation (Apc) Tcdb:2.A.3.8.15 | L-Proline [cytosol] + L-Citrulline [extracellular space] => L-Citrulline [cytosol] + L-Proline [extracellular space] | several | - | SLC7A9 | -
Y+Lat2 Utilized Transport | Sodium [extracellular space] + L-Citrulline [cytosol] + L-Proline [extracellular space] => Sodium [cytosol] + L-Proline [cytosol] + L-Citrulline [extracellular space] | several | - | SLC7A6 | -
Amino Acid-Polyamine-Organocation (Apc) Tcdb:2.A.3.8.15 | L-Valine [cytosol] + L-Citrulline [extracellular space] => L-Citrulline [cytosol] + L-Valine [extracellular space] | several | - | SLC7A9 | -
Y+Lat2 Utilized Transport | Sodium [extracellular space] + L-Citrulline [cytosol] + L-Valine [extracellular space] => Sodium [cytosol] + L-Valine [cytosol] + L-Citrulline [extracellular space] | several | - | SLC7A6 | -
Amino Acid-Polyamine-Organocation (Apc) Tcdb:2.A.3.8.15 | L-Threonine [cytosol] + L-Citrulline [extracellular space] => L-Threonine [extracellular space] + L-Citrulline [cytosol] | several | - | SLC7A9 | -
Y+Lat2 Utilized Transport | Sodium [extracellular space] + L-Threonine [extracellular space] + L-Citrulline [cytosol] => Sodium [cytosol] + L-Threonine [cytosol] + L-Citrulline [extracellular space] | several | - | SLC7A6 | -
Amino Acid-Polyamine-Organocation (Apc) Tcdb:2.A.3.8.15 | L-Homoserine [cytosol] + L-Citrulline [extracellular space] => L-Citrulline [cytosol] + L-Homoserine [extracellular space] | several | - | SLC7A9 | -
Y+Lat2 Utilized Transport | Sodium [extracellular space] + L-Citrulline [cytosol] + L-Homoserine [extracellular space] => Sodium [cytosol] + L-Homoserine [cytosol] + L-Citrulline [extracellular space] | several | - | SLC7A6 | -
Amino Acid-Polyamine-Organocation (Apc) Tcdb:2.A.3.8.15 | L-Isoleucine [cytosol] + L-Citrulline [extracellular space] => L-Citrulline [cytosol] + L-Isoleucine [extracellular space] | several | - | SLC7A9 | -
Y+Lat2 Utilized Transport | Sodium [extracellular space] + L-Citrulline [cytosol] + L-Isoleucine [extracellular space] => Sodium [cytosol] + L-Isoleucine [cytosol] + L-Citrulline [extracellular space] | several | - | SLC7A6 | -
Transport of Citrate | L-Citrulline [extracellular space] <=> L-Citrulline [cytosol] | several | - | - | -
Transport of L-Isoleucine  via Diffusion | L-Isoleucine [extracellular space] <=> L-Isoleucine [cytosol] | several | - | (SLC43A2) or (SLC43A1) | -
Amino Acid-Polyamine-Organocation (Apc) Tcdb:2.A.3.8.1 | Glycine [extracellular space] + L-Isoleucine [cytosol] <=> Glycine [cytosol] + L-Isoleucine [extracellular space] | several | - | SLC7A5 | -
L-Cysteine/Glycine Reversible Exchanger | L-Cysteine [cytosol] + Glycine [extracellular space] <=> L-Cysteine [extracellular space] + Glycine [cytosol] | several | - | (SLC3A2) and ((SLC7A8) or (SLC7A10)) | -
L-Cysteine/L-Glutamine Na-Dependent Exchange (Cys-L In) | Sodium [extracellular space] + L-Cysteine [extracellular space] + L-Glutamine [cytosol] => Sodium [cytosol] + L-Cysteine [cytosol] + L-Glutamine [extracellular space] | several | - | SLC1A5 | 14530974
Transport of L-Cysteine  via Diffusion | L-Cysteine [extracellular space] <=> L-Cysteine [cytosol] | several | - | SLC43A2 | -
L-Cysteine/L-Glutamine Na-Dependent Exchange (Gln-L In) | Sodium [extracellular space] + L-Cysteine [cytosol] + L-Glutamine [extracellular space] => Sodium [cytosol] + L-Cysteine [extracellular space] + L-Glutamine [cytosol] | several | - | SLC1A5 | 14530974
L-Serine/L-Cysteine Na-Dependent Exchange (Cys-L In) | Sodium [extracellular space] + L-Cysteine [extracellular space] + L-Serine [cytosol] => Sodium [cytosol] + L-Cysteine [cytosol] + L-Serine [extracellular space] | several | - | (SLC1A4) or (SLC1A5) | 14530974
L-Serine/L-Cysteine Na-Dependent Exchange (Ser-L In) | Sodium [extracellular space] + L-Cysteine [cytosol] + L-Serine [extracellular space] => Sodium [cytosol] + L-Cysteine [extracellular space] + L-Serine [cytosol] | several | - | (SLC1A4) or (SLC1A5) | 14530974
Transport of L-Cysteine   via Sodium Symport, Reversible | Sodium [extracellular space] + L-Cysteine [extracellular space] => Sodium [cytosol] + L-Cysteine [cytosol] | several | - | (SLC6A14) or (SLC38A2) or (SLC6A19) and ((CLTRN) or (ACE2)) | -
L-Cysteine/L-Threonine Na-Dependent Exchange (Thr-L In) | Sodium [extracellular space] + L-Cysteine [cytosol] + L-Threonine [extracellular space] => Sodium [cytosol] + L-Cysteine [extracellular space] + L-Threonine [cytosol] | several | - | (SLC1A4) or (SLC1A5) | 14530974
L-Cysteine/L-Threonine Na-Dependent Exchange (Cys-L In) | Sodium [extracellular space] + L-Cysteine [extracellular space] + L-Threonine [cytosol] => Sodium [cytosol] + L-Cysteine [cytosol] + L-Threonine [extracellular space] | several | - | (SLC1A4) or (SLC1A5) | 14530974
Amino Acid-Polyamine-Organocation (Apc) Tcdb:2.A.3.8.1 | L-Cysteine [cytosol] + L-Serine [extracellular space] <=> L-Cysteine [extracellular space] + L-Serine [cytosol] | several | - | SLC7A5 | -
Amino Acid-Polyamine-Organocation (Apc) Tcdb:2.A.3.8.1 | L-Cysteine [cytosol] + L-Methionine [extracellular space] <=> L-Cysteine [extracellular space] + L-Methionine [cytosol] | several | - | SLC7A5 | -
Amino Acid-Polyamine-Organocation (Apc) Tcdb:2.A.3.8.1 | L-Cysteine [cytosol] + L-Tryptophan [extracellular space] <=> L-Cysteine [extracellular space] + L-Tryptophan [cytosol] | several | - | SLC7A5 | -
Amino Acid-Polyamine-Organocation (Apc) Tcdb:2.A.3.8.1 | L-Cysteine [cytosol] + L-Phenylalanine [extracellular space] <=> L-Cysteine [extracellular space] + L-Phenylalanine [cytosol] | several | - | SLC7A5 | -
Amino Acid-Polyamine-Organocation (Apc) Tcdb:2.A.3.8.1 | L-Cysteine [cytosol] + L-Tyrosine [extracellular space] <=> L-Cysteine [extracellular space] + L-Tyrosine [cytosol] | several | - | SLC7A5 | -
Amino Acid-Polyamine-Organocation (Apc) Tcdb:2.A.3.8.1 | L-Cysteine [extracellular space] + L-Leucine [cytosol] <=> L-Cysteine [cytosol] + L-Leucine [extracellular space] | several | - | SLC7A5 | -
Amino Acid-Polyamine-Organocation (Apc) Tcdb:2.A.3.8.1 | L-Cysteine [extracellular space] + L-Proline [cytosol] <=> L-Cysteine [cytosol] + L-Proline [extracellular space] | several | - | SLC7A5 | -
Amino Acid-Polyamine-Organocation (Apc) Tcdb:2.A.3.8.1 | L-Cysteine [extracellular space] + L-Valine [cytosol] <=> L-Cysteine [cytosol] + L-Valine [extracellular space] | several | - | SLC7A5 | -
Amino Acid-Polyamine-Organocation (Apc) Tcdb:2.A.3.8.1 | L-Cysteine [extracellular space] + L-Threonine [cytosol] <=> L-Cysteine [cytosol] + L-Threonine [extracellular space] | several | - | SLC7A5 | -
Amino Acid-Polyamine-Organocation (Apc) Tcdb:2.A.3.8.1 | L-Cysteine [extracellular space] + L-Homoserine [cytosol] <=> L-Cysteine [cytosol] + L-Homoserine [extracellular space] | several | - | SLC7A5 | -
Amino Acid-Polyamine-Organocation (Apc) Tcdb:2.A.3.8.1 | L-Cysteine [extracellular space] + L-Isoleucine [cytosol] <=> L-Cysteine [cytosol] + L-Isoleucine [extracellular space] | several | - | SLC7A5 | -
Y+Lat2 Utilized Transport | Sodium [extracellular space] + L-Cysteine [cytosol] + Glycine [extracellular space] => Sodium [cytosol] + L-Cysteine [extracellular space] + Glycine [cytosol] | several | - | SLC7A6 | -
Y+Lat2 Utilized Transport | Sodium [extracellular space] + L-Cysteine [extracellular space] + Glycine [cytosol] => Sodium [cytosol] + L-Cysteine [cytosol] + Glycine [extracellular space] | several | - | SLC7A6 | -
Y+Lat2 Utilized Transport | Sodium [extracellular space] + L-Cysteine [cytosol] + L-Methionine [extracellular space] => Sodium [cytosol] + L-Cysteine [extracellular space] + L-Methionine [cytosol] | several | - | SLC7A6 | -
Y+Lat2 Utilized Transport | Sodium [extracellular space] + L-Cysteine [extracellular space] + L-Methionine [cytosol] => Sodium [cytosol] + L-Cysteine [cytosol] + L-Methionine [extracellular space] | several | - | SLC7A6 | -
Y+Lat2 Utilized Transport | Sodium [extracellular space] + L-Cysteine [cytosol] + L-Tryptophan [extracellular space] => Sodium [cytosol] + L-Cysteine [extracellular space] + L-Tryptophan [cytosol] | several | - | SLC7A6 | -
Y+Lat2 Utilized Transport | Sodium [extracellular space] + L-Cysteine [extracellular space] + L-Tryptophan [cytosol] => Sodium [cytosol] + L-Cysteine [cytosol] + L-Tryptophan [extracellular space] | several | - | SLC7A6 | -
Y+Lat2 Utilized Transport | Sodium [extracellular space] + L-Cysteine [cytosol] + L-Phenylalanine [extracellular space] => Sodium [cytosol] + L-Cysteine [extracellular space] + L-Phenylalanine [cytosol] | several | - | SLC7A6 | -
Y+Lat2 Utilized Transport | Sodium [extracellular space] + L-Cysteine [extracellular space] + L-Phenylalanine [cytosol] => Sodium [cytosol] + L-Cysteine [cytosol] + L-Phenylalanine [extracellular space] | several | - | SLC7A6 | -
Y+Lat2 Utilized Transport | Sodium [extracellular space] + L-Cysteine [cytosol] + L-Tyrosine [extracellular space] => Sodium [cytosol] + L-Cysteine [extracellular space] + L-Tyrosine [cytosol] | several | - | SLC7A6 | -
Y+Lat2 Utilized Transport | Sodium [extracellular space] + L-Cysteine [extracellular space] + L-Tyrosine [cytosol] => Sodium [cytosol] + L-Cysteine [cytosol] + L-Tyrosine [extracellular space] | several | - | SLC7A6 | -
Y+Lat2 Utilized Transport | Sodium [extracellular space] + L-Cysteine [cytosol] + L-Leucine [extracellular space] => Sodium [cytosol] + L-Cysteine [extracellular space] + L-Leucine [cytosol] | several | - | SLC7A6 | -
Y+Lat2 Utilized Transport | Sodium [extracellular space] + L-Cysteine [extracellular space] + L-Leucine [cytosol] => Sodium [cytosol] + L-Cysteine [cytosol] + L-Leucine [extracellular space] | several | - | SLC7A6 | -
Y+Lat2 Utilized Transport | Sodium [extracellular space] + L-Cysteine [cytosol] + L-Proline [extracellular space] => Sodium [cytosol] + L-Cysteine [extracellular space] + L-Proline [cytosol] | several | - | SLC7A6 | -
Y+Lat2 Utilized Transport | Sodium [extracellular space] + L-Cysteine [extracellular space] + L-Proline [cytosol] => Sodium [cytosol] + L-Cysteine [cytosol] + L-Proline [extracellular space] | several | - | SLC7A6 | -
Y+Lat2 Utilized Transport | Sodium [extracellular space] + L-Cysteine [cytosol] + L-Valine [extracellular space] => Sodium [cytosol] + L-Cysteine [extracellular space] + L-Valine [cytosol] | several | - | SLC7A6 | -
Y+Lat2 Utilized Transport | Sodium [extracellular space] + L-Cysteine [extracellular space] + L-Valine [cytosol] => Sodium [cytosol] + L-Cysteine [cytosol] + L-Valine [extracellular space] | several | - | SLC7A6 | -
Y+Lat2 Utilized Transport | Sodium [extracellular space] + L-Cysteine [cytosol] + L-Homoserine [extracellular space] => Sodium [cytosol] + L-Cysteine [extracellular space] + L-Homoserine [cytosol] | several | - | SLC7A6 | -
Y+Lat2 Utilized Transport | Sodium [extracellular space] + L-Cysteine [extracellular space] + L-Homoserine [cytosol] => Sodium [cytosol] + L-Cysteine [cytosol] + L-Homoserine [extracellular space] | several | - | SLC7A6 | -
Y+Lat2 Utilized Transport | Sodium [extracellular space] + L-Cysteine [cytosol] + L-Isoleucine [extracellular space] => Sodium [cytosol] + L-Cysteine [extracellular space] + L-Isoleucine [cytosol] | several | - | SLC7A6 | -
Y+Lat2 Utilized Transport | Sodium [extracellular space] + L-Cysteine [extracellular space] + L-Isoleucine [cytosol] => Sodium [cytosol] + L-Cysteine [cytosol] + L-Isoleucine [extracellular space] | several | - | SLC7A6 | -
Amino Acid-Polyamine-Organocation (Apc) Tcdb:2.A.3.8.15 | L-Cysteine [cytosol] + L-Lysine [extracellular space] => L-Cysteine [extracellular space] + L-Lysine [cytosol] | several | - | SLC7A9 | -
Y+Lat2 Utilized Transport | Sodium [extracellular space] + L-Cysteine [extracellular space] + L-Lysine [cytosol] => Sodium [cytosol] + L-Cysteine [cytosol] + L-Lysine [extracellular space] | several | - | SLC7A6 | -
Amino Acid-Polyamine-Organocation (Apc) Tcdb:2.A.3.8.15 | L-Cysteine [cytosol] + Ornithine [extracellular space] => Ornithine [cytosol] + L-Cysteine [extracellular space] | several | - | SLC7A9 | -
Y+Lat2 Utilized Transport | Sodium [extracellular space] + Ornithine [cytosol] + L-Cysteine [extracellular space] => Sodium [cytosol] + L-Cysteine [cytosol] + Ornithine [extracellular space] | several | - | SLC7A6 | -
Amino Acid-Polyamine-Organocation (Apc) Tcdb:2.A.3.8.15 | L-Cysteine [cytosol] + L-Histidine [extracellular space] => L-Cysteine [extracellular space] + L-Histidine [cytosol] | several | - | SLC7A9 | -
Y+Lat2 Utilized Transport | Sodium [extracellular space] + L-Cysteine [extracellular space] + L-Histidine [cytosol] => Sodium [cytosol] + L-Cysteine [cytosol] + L-Histidine [extracellular space] | several | - | SLC7A6 | -
Transport of L-Cysteine with Symport of Sodium And Antiport of Proton by Snat5 Transporter | H+ [cytosol] + Sodium [extracellular space] + L-Cysteine [extracellular space] <=> H+ [extracellular space] + Sodium [cytosol] + L-Cysteine [cytosol] | several | - | SLC38A5 | 12845534
L-Histidine Transport in via Sodium Symport | Sodium [extracellular space] + L-Histidine [extracellular space] => Sodium [cytosol] + L-Histidine [cytosol] | several | - | (SLC6A14) or (SLC38A2) | -
Histidine Transport (Na, H Coupled) | H+ [cytosol] + 2 Sodium [extracellular space] + L-Histidine [extracellular space] <=> H+ [extracellular space] + 2 Sodium [cytosol] + L-Histidine [cytosol] | several | - | SLC38A3 | 10823827
Y+Lat2 Utilized Transport | L-Lysine [extracellular space] + L-Histidine [cytosol] <=> L-Lysine [cytosol] + L-Histidine [extracellular space] | several | - | SLC7A6 | -
L-Histidine Transport via Diffusion (Extracellular to Cytosol) | L-Histidine [extracellular space] => L-Histidine [cytosol] | several | - | SLC38A4 | -
Y+Lat2 Utilized Transport | L-Histidine [cytosol] + Ornithine [extracellular space] <=> Ornithine [cytosol] + L-Histidine [extracellular space] | several | - | SLC7A6 | -
Amino Acid-Polyamine-Organocation (Apc) Tcdb:2.A.3.8.15 | Glycine [cytosol] + L-Histidine [extracellular space] => Glycine [extracellular space] + L-Histidine [cytosol] | several | - | SLC7A9 | -
Transport of Glycine  via Sodium Symport | Sodium [extracellular space] + Glycine [extracellular space] => Sodium [cytosol] + Glycine [cytosol] | several | - | (SLC6A14) or (SLC38A2) or (SLC38A4) or (SLC38A1) or (SLC6A19) and ((CLTRN) or (ACE2)) | -
Secretion of Glycine  via Secretory Vesicle (ATP Driven) | H2O [cytosol] + ATP [cytosol] + Glycine [cytosol] => H+ [cytosol] + ADP [cytosol] + Orthophosphate [cytosol] + Glycine [extracellular space] | several | - | SLC32A1 | -
D-Serine/Glycine Reversible Antiport | Glycine [cytosol] + D-Serine [extracellular space] <=> Glycine [extracellular space] + D-Serine [cytosol] | several | - | (SLC7A10) and (SLC3A2) | -
L-Serine/Glycine Reversible Antiport | Glycine [cytosol] + L-Serine [extracellular space] <=> Glycine [extracellular space] + L-Serine [cytosol] | several | - | (SLC7A10) and (SLC3A2) | -
L-Threonine/Glycine Reversible Antiport | Glycine [cytosol] + L-Threonine [extracellular space] <=> Glycine [extracellular space] + L-Threonine [cytosol] | several | - | (SLC7A10) and (SLC3A2) | -
Amino Acid-Polyamine-Organocation (Apc) Tcdb:2.A.3.8.1 | L-Glutamine [cytosol] + Glycine [extracellular space] <=> L-Glutamine [extracellular space] + Glycine [cytosol] | several | - | SLC7A5 | -
L-Serine/L-Glutamine Na-Dependent Exchange (Gln-L In) | Sodium [extracellular space] + L-Glutamine [extracellular space] + L-Serine [cytosol] => Sodium [cytosol] + L-Glutamine [cytosol] + L-Serine [extracellular space] | several | - | SLC1A5 | 14530974
Glutamine Transport (Na, H Coupled) | H+ [cytosol] + 2 Sodium [extracellular space] + L-Glutamine [extracellular space] <=> H+ [extracellular space] + 2 Sodium [cytosol] + L-Glutamine [cytosol] | several | - | (SLC38A3) or (SLC38A5) | 10823827
D-Serine/Glutamine Reversible Antiport | L-Glutamine [cytosol] + D-Serine [extracellular space] <=> L-Glutamine [extracellular space] + D-Serine [cytosol] | several | - | (SLC7A10) and (SLC3A2) | -
L-Threonine/L-Glutamine Na-Dependent Exchange (Gln-L In) | Sodium [extracellular space] + L-Glutamine [extracellular space] + L-Threonine [cytosol] => Sodium [cytosol] + L-Glutamine [cytosol] + L-Threonine [extracellular space] | several | - | SLC1A5 | 14530974
L-Serine/Glutamine Reversible Antiport | L-Glutamine [cytosol] + L-Serine [extracellular space] <=> L-Glutamine [extracellular space] + L-Serine [cytosol] | several | - | (SLC7A10) and (SLC3A2) | -
L-Threonine/Glycine Reversible Antiport | L-Glutamine [cytosol] + L-Threonine [extracellular space] <=> L-Glutamine [extracellular space] + L-Threonine [cytosol] | several | - | (SLC7A10) and (SLC3A2) | -
Amino Acid-Polyamine-Organocation (Apc) Tcdb:2.A.3.8.1 | L-Glutamine [extracellular space] + L-Methionine [cytosol] <=> L-Glutamine [cytosol] + L-Methionine [extracellular space] | several | - | SLC7A5 | -
L-Serine/L-Glutamine Na-Dependent Exchange (Ser-L In) | Sodium [extracellular space] + L-Glutamine [cytosol] + L-Serine [extracellular space] => Sodium [cytosol] + L-Glutamine [extracellular space] + L-Serine [cytosol] | several | - | SLC1A5 | 14530974
Amino Acid-Polyamine-Organocation (Apc) Tcdb:2.A.3.8.1 | L-Glutamine [extracellular space] + L-Tryptophan [cytosol] <=> L-Glutamine [cytosol] + L-Tryptophan [extracellular space] | several | - | SLC7A5 | -
L-Threonine/L-Glutamine Na-Dependent Exchange (Thr-L In) | Sodium [extracellular space] + L-Glutamine [cytosol] + L-Threonine [extracellular space] => Sodium [cytosol] + L-Glutamine [extracellular space] + L-Threonine [cytosol] | several | - | SLC1A5 | 14530974
Amino Acid-Polyamine-Organocation (Apc) Tcdb:2.A.3.8.1 | L-Glutamine [extracellular space] + L-Phenylalanine [cytosol] <=> L-Glutamine [cytosol] + L-Phenylalanine [extracellular space] | several | - | SLC7A5 | -
Amino Acid-Polyamine-Organocation (Apc) Tcdb:2.A.3.8.1 | L-Glutamine [extracellular space] + L-Tyrosine [cytosol] <=> L-Glutamine [cytosol] + L-Tyrosine [extracellular space] | several | - | SLC7A5 | -
Amino Acid-Polyamine-Organocation (Apc) Tcdb:2.A.3.8.1 | L-Glutamine [extracellular space] + L-Leucine [cytosol] <=> L-Glutamine [cytosol] + L-Leucine [extracellular space] | several | - | SLC7A5 | -
Amino Acid-Polyamine-Organocation (Apc) Tcdb:2.A.3.8.1 | L-Glutamine [extracellular space] + L-Proline [cytosol] <=> L-Glutamine [cytosol] + L-Proline [extracellular space] | several | - | SLC7A5 | -
Amino Acid-Polyamine-Organocation (Apc) Tcdb:2.A.3.8.1 | L-Glutamine [extracellular space] + L-Valine [cytosol] <=> L-Glutamine [cytosol] + L-Valine [extracellular space] | several | - | SLC7A5 | -
Amino Acid-Polyamine-Organocation (Apc) Tcdb:2.A.3.8.1 | L-Glutamine [extracellular space] + L-Homoserine [cytosol] <=> L-Glutamine [cytosol] + L-Homoserine [extracellular space] | several | - | SLC7A5 | -
Amino Acid-Polyamine-Organocation (Apc) Tcdb:2.A.3.8.1 | L-Glutamine [extracellular space] + L-Isoleucine [cytosol] <=> L-Glutamine [cytosol] + L-Isoleucine [extracellular space] | several | - | SLC7A5 | -
Y+Lat2 Utilized Transport | Sodium [extracellular space] + L-Glutamine [cytosol] + Glycine [extracellular space] => Sodium [cytosol] + L-Glutamine [extracellular space] + Glycine [cytosol] | several | - | SLC7A6 | -
Y+Lat2 Utilized Transport | Sodium [extracellular space] + L-Glutamine [extracellular space] + Glycine [cytosol] => Sodium [cytosol] + L-Glutamine [cytosol] + Glycine [extracellular space] | several | - | SLC7A6 | -
Y+Lat2 Utilized Transport | Sodium [extracellular space] + L-Glutamine [cytosol] + L-Methionine [extracellular space] => Sodium [cytosol] + L-Glutamine [extracellular space] + L-Methionine [cytosol] | several | - | SLC7A6 | -
Y+Lat2 Utilized Transport | Sodium [extracellular space] + L-Glutamine [extracellular space] + L-Methionine [cytosol] => Sodium [cytosol] + L-Glutamine [cytosol] + L-Methionine [extracellular space] | several | - | SLC7A6 | -
Y+Lat2 Utilized Transport | Sodium [extracellular space] + L-Glutamine [cytosol] + L-Tryptophan [extracellular space] => Sodium [cytosol] + L-Glutamine [extracellular space] + L-Tryptophan [cytosol] | several | - | SLC7A6 | -
Y+Lat2 Utilized Transport | Sodium [extracellular space] + L-Glutamine [extracellular space] + L-Tryptophan [cytosol] => Sodium [cytosol] + L-Glutamine [cytosol] + L-Tryptophan [extracellular space] | several | - | SLC7A6 | -
Y+Lat2 Utilized Transport | Sodium [extracellular space] + L-Glutamine [cytosol] + L-Phenylalanine [extracellular space] => Sodium [cytosol] + L-Glutamine [extracellular space] + L-Phenylalanine [cytosol] | several | - | SLC7A6 | -
Y+Lat2 Utilized Transport | Sodium [extracellular space] + L-Glutamine [extracellular space] + L-Phenylalanine [cytosol] => Sodium [cytosol] + L-Glutamine [cytosol] + L-Phenylalanine [extracellular space] | several | - | SLC7A6 | -
Y+Lat2 Utilized Transport | Sodium [extracellular space] + L-Glutamine [cytosol] + L-Tyrosine [extracellular space] => Sodium [cytosol] + L-Glutamine [extracellular space] + L-Tyrosine [cytosol] | several | - | SLC7A6 | -
Y+Lat2 Utilized Transport | Sodium [extracellular space] + L-Glutamine [extracellular space] + L-Tyrosine [cytosol] => Sodium [cytosol] + L-Glutamine [cytosol] + L-Tyrosine [extracellular space] | several | - | SLC7A6 | -
Y+Lat2 Utilized Transport | Sodium [extracellular space] + L-Glutamine [cytosol] + L-Leucine [extracellular space] => Sodium [cytosol] + L-Glutamine [extracellular space] + L-Leucine [cytosol] | several | - | SLC7A6 | -
Y+Lat2 Utilized Transport | Sodium [extracellular space] + L-Glutamine [extracellular space] + L-Leucine [cytosol] => Sodium [cytosol] + L-Glutamine [cytosol] + L-Leucine [extracellular space] | several | - | SLC7A6 | -
Y+Lat2 Utilized Transport | Sodium [extracellular space] + L-Glutamine [cytosol] + L-Proline [extracellular space] => Sodium [cytosol] + L-Glutamine [extracellular space] + L-Proline [cytosol] | several | - | SLC7A6 | -
Y+Lat2 Utilized Transport | Sodium [extracellular space] + L-Glutamine [extracellular space] + L-Proline [cytosol] => Sodium [cytosol] + L-Glutamine [cytosol] + L-Proline [extracellular space] | several | - | SLC7A6 | -
Y+Lat2 Utilized Transport | Sodium [extracellular space] + L-Glutamine [cytosol] + L-Valine [extracellular space] => Sodium [cytosol] + L-Glutamine [extracellular space] + L-Valine [cytosol] | several | - | SLC7A6 | -
Y+Lat2 Utilized Transport | Sodium [extracellular space] + L-Glutamine [extracellular space] + L-Valine [cytosol] => Sodium [cytosol] + L-Glutamine [cytosol] + L-Valine [extracellular space] | several | - | SLC7A6 | -
Y+Lat2 Utilized Transport | Sodium [extracellular space] + L-Glutamine [cytosol] + L-Homoserine [extracellular space] => Sodium [cytosol] + L-Glutamine [extracellular space] + L-Homoserine [cytosol] | several | - | SLC7A6 | -
Y+Lat2 Utilized Transport | Sodium [extracellular space] + L-Glutamine [extracellular space] + L-Homoserine [cytosol] => Sodium [cytosol] + L-Glutamine [cytosol] + L-Homoserine [extracellular space] | several | - | SLC7A6 | -
Y+Lat2 Utilized Transport | Sodium [extracellular space] + L-Glutamine [cytosol] + L-Isoleucine [extracellular space] => Sodium [cytosol] + L-Glutamine [extracellular space] + L-Isoleucine [cytosol] | several | - | SLC7A6 | -
Y+Lat2 Utilized Transport | Sodium [extracellular space] + L-Glutamine [extracellular space] + L-Isoleucine [cytosol] => Sodium [cytosol] + L-Glutamine [cytosol] + L-Isoleucine [extracellular space] | several | - | SLC7A6 | -
Amino Acid-Polyamine-Organocation (Apc) Tcdb:2.A.3.8.15 | L-Glutamine [cytosol] + L-Lysine [extracellular space] => L-Glutamine [extracellular space] + L-Lysine [cytosol] | several | - | SLC7A9 | -
Y+Lat2 Utilized Transport | Sodium [extracellular space] + L-Glutamine [extracellular space] + L-Lysine [cytosol] => Sodium [cytosol] + L-Glutamine [cytosol] + L-Lysine [extracellular space] | several | - | SLC7A6 | -
Amino Acid-Polyamine-Organocation (Apc) Tcdb:2.A.3.8.15 | L-Glutamine [cytosol] + Ornithine [extracellular space] => Ornithine [cytosol] + L-Glutamine [extracellular space] | several | - | SLC7A9 | -

Subsystem: Transport, extracellular